Nucleotide salvage pathway in Escherichia coli P0305260 12
Subsystem of AGORA2 Escherichia coli P0305260 12, a genome-scale metabolic model of Escherichia coli P0305260 12, version 2.01. It holds 4 reactions and 4 genes.

- Adenine + 5-Phospho-alpha-D-ribose 1-diphosphate => AMP + Diphosphate in the cytosol. Adenine Phosphoribosyltransferase (EC 2.4.2.7, 2.4.2.8), encoded by ECP030526012_RS02330. Rhea 16612; KEGG R00190; MetaNetX MNXR95482.
- Guanine + 5-Phospho-alpha-D-ribose 1-diphosphate => GMP + Diphosphate in the cytosol. Guanine Phosphoribosyltransferase (EC 2.4.2.22, 2.4.2.7, 2.4.2.8), encoded by ECP030526012_RS00570 or ECP030526012_RS01495. Rhea 25427; KEGG R01229; MetaNetX MNXR100409.
- Hypoxanthine + 5-Phospho-alpha-D-ribose 1-diphosphate => IMP + Diphosphate in the cytosol. Hypoxanthine Phosphoribosyltransferase (Hypoxanthine) (EC 2.4.2.8), encoded by ECP030526012_RS00570. Rhea 17976; KEGG R01132; MetaNetX MNXR100752.
- 5-Phospho-alpha-D-ribose 1-diphosphate + uracil => Diphosphate + UMP in the cytosol. uracil phosphoribosyltransferase (EC 2.4.2.9), encoded by ECP030526012_RS13780 and unknown gene. KEGG R00966; MetaNetX MNXR105142.